KBase model GCF_000238255.3: Pyrimidine metabolism
Organism: Pseudoalteromonas spongiae UST010723-006
53 reactions and 37 genes.
The model file names no subsystems; reactions are grouped by the subsystem or pathway that their identifiers have in BiGG, VMH, KEGG or MetaCyc, so a group may be only a fragment of its pathway.

1. ATP:CMP phosphotransferase (rxn00364_c0), EC 2.7.4.14, 2.7.4.25
   ATP + CMP + H+ <-> ADP + CDP  (cytosol)
   Genes: PSPO_RS07315
   KEGG R00512

2. 2'-Deoxycytidine diphosphate:oxidized-thioredoxin 2'-oxidoreductase (rxn06076_c0), EC 1.17.4.1
   CDP + trdrd -> H2O + dCDP + trdox  (cytosol)
   Genes: PSPO_RS07355 or PSPO_RS07350
   KEGG R02024

3. ATP:dCDP phosphotransferase (rxn01673_c0), EC 2.7.4.6
   ATP + dCDP <-> ADP + dCTP  (cytosol)
   Genes: PSPO_RS03170
   KEGG R02326

4. dCTP:cytidine 5'-phosphotransferase (rxn01705_c0), EC 2.7.1.48
   dCTP + Cytidine <-> CMP + H+ + dCDP  (cytosol)
   Genes: PSPO_RS14685
   KEGG R02371

5. ATP:dCMP phosphotransferase (rxn01219_c0), EC 2.7.4.14, 2.7.4.25
   ATP + H+ + dCMP <-> ADP + dCDP  (cytosol)
   Genes: PSPO_RS07315
   KEGG R01665

6. dCTP:uridine 5'-phosphotransferase (rxn01674_c0), EC 2.7.1.48
   Uridine + dCTP <-> H+ + UMP + dCDP  (cytosol)
   Genes: PSPO_RS14685
   KEGG R02327

7. dATP:uridine 5'-phosphotransferase (rxn01129_c0), EC 2.7.1.48
   dATP + Uridine <-> H+ + UMP + dADP  (cytosol)
   Genes: PSPO_RS14685
   KEGG R01549

8. UDP-glucose glucophosphohydrolase (rxn00212_c0), EC 3.6.1.45, 3.6.1.8, 3.6.1.9
   H2O + UDP-glucose <-> 2 H+ + Glucose-1-phosphate + UMP  (cytosol)
   Genes: PSPO_RS17010
   KEGG R00287

9. dTTP:uridine 5'-phosphotransferase (rxn01516_c0), EC 2.7.1.48
   Uridine + TTP <-> H+ + UMP + dTDP  (cytosol)
   Genes: PSPO_RS14685
   KEGG R02097

10. Uridine 5'-monophosphate phosphohydrolase (rxn00708_c0), EC 3.1.3.5
   H2O + UMP -> Phosphate + Uridine  (cytosol)
   Genes: PSPO_RS04950 and PSPO_RS13310 and PSPO_RS17010
   KEGG R00963

11. UTP:uridine 5'-phosphotransferase (rxn00712_c0), EC 2.7.1.48
   UTP + Uridine <-> UDP + H+ + UMP  (cytosol)
   Genes: PSPO_RS14685
   KEGG R00967

12. dGTP:uridine 5'-phosphotransferase (rxn01370_c0), EC 2.7.1.48
   dGTP + Uridine <-> H+ + UMP + dGDP  (cytosol)
   Genes: PSPO_RS14685
   KEGG R01880

13. GTP:uridine 5'-phosphotransferase (rxn00713_c0), EC 2.7.1.48
   GTP + Uridine <-> GDP + H+ + UMP  (cytosol)
   Genes: PSPO_RS14685
   KEGG R00968

14. ATP:uridine 5'-phosphotransferase (rxn00709_c0), EC 2.7.1.48
   ATP + Uridine <-> ADP + H+ + UMP  (cytosol)
   Genes: PSPO_RS14685
   KEGG R00964

15. dUTP:uridine 5'-phosphotransferase (rxn01679_c0), EC 2.7.1.48
   Uridine + dUTP <-> H+ + UMP + dUDP  (cytosol)
   Genes: PSPO_RS14685
   KEGG R02332

16. ITP:uridine 5'-phosphotransferase (rxn00715_c0), EC 2.7.1.48
   ITP + Uridine <-> H+ + IDP + UMP  (cytosol)
   Genes: PSPO_RS14685
   KEGG R00970

17. ITP:cytidine 5'-phosphotransferase (rxn00707_c0), EC 2.7.1.48
   ITP + Cytidine <-> CMP + H+ + IDP  (cytosol)
   Genes: PSPO_RS07315
   KEGG R00962

18. dUTP:cytidine 5'-phosphotransferase (rxn01706_c0), EC 2.7.1.48
   dUTP + Cytidine <-> CMP + H+ + dUDP  (cytosol)
   Genes: PSPO_RS14685
   KEGG R02372

19. ATP:dUDP phosphotransferase (rxn01678_c0), EC 2.7.4.6
   ATP + dUDP <-> ADP + dUTP  (cytosol)
   Genes: PSPO_RS03170
   KEGG R02331

20. dGTP:cytidine 5'-phosphotransferase (rxn01510_c0), EC 2.7.1.48
   dGTP + Cytidine <-> CMP + H+ + dGDP  (cytosol)
   Genes: PSPO_RS14685
   KEGG R02091

21. Uridine:phosphate alpha-D-ribosyltransferase (rxn01366_c0), EC 2.4.2.2, 2.4.2.3
   Phosphate + Uridine <-> Uracil + Ribose 1-phosphate  (cytosol)
   Genes: PSPO_RS18165
   KEGG R01876

22. uracil hydro-lyase (adding D-ribose 5-phosphate;pseudouridine-5'-phosphate-forming) (rxn00776_c0), EC 3.2.-.-, 4.2.1.70
   Uracil + ribose-5-phosphate -> H2O + Pseudouridine 5'-phosphate  (cytosol)
   Genes: (PSPO_RS09625 and PSPO_RS08935) or (PSPO_RS04400 and PSPO_RS08020 and PSPO_RS06050 and PSPO_RS02355 and PSPO_RS06795 and PSPO_RS03005)
   KEGG R01055

23. deoxyuridine:orthophosphate 2-deoxy-D-ribosyltransferase (rxn01799_c0), EC 2.4.2.1, 2.4.2.23, 2.4.2.3
   Phosphate + Deoxyuridine <-> Uracil + deoxyribose-1-phosphate  (cytosol)
   Genes: PSPO_RS14055 and PSPO_RS21190 and PSPO_RS14695
   KEGG R02484

24. dTTP:cytidine 5'-phosphotransferase (rxn01515_c0), EC 2.7.1.48
   TTP + Cytidine <-> CMP + H+ + dTDP  (cytosol)
   Genes: PSPO_RS14685
   KEGG R02096

25. ATP:dTDP phosphotransferase (rxn01512_c0), EC 2.7.4.6
   ATP + dTDP <-> ADP + TTP  (cytosol)
   Genes: PSPO_RS03170
   KEGG R02093

26. ATP:dTMP phosphotransferase (rxn01513_c0), EC 2.7.4.12, 2.7.4.13, 2.7.4.9
   ATP + H+ + dTMP <-> ADP + dTDP  (cytosol)
   Genes: PSPO_RS07960
   KEGG R02094

27. dATP:cytidine 5'-phosphotransferase (rxn01128_c0), EC 2.7.1.48
   dATP + Cytidine <-> CMP + H+ + dADP  (cytosol)
   Genes: PSPO_RS14685
   KEGG R01548

28. dCTP aminohydrolase (rxn01672_c0), EC 3.5.4.13
   H2O + H+ + dCTP -> NH3 + dUTP  (cytosol)
   Genes: PSPO_RS06210
   KEGG R02325

29. NADPH:oxidized-thioredoxin oxidoreductase (rxn05289_c0), EC 1.6.4.5, 1.8.1.9
   NADPH + H+ + trdox <-> NADP + trdrd  (cytosol)
   Genes: PSPO_RS06835 and PSPO_RS02830
   KEGG R02016

30. 2'-Deoxyuridine 5'-diphosphate:oxidized-thioredoxin 2'-oxidoreductase (rxn06075_c0), EC 1.17.4.1
   UDP + trdrd -> H2O + dUDP + trdox  (cytosol)
   Genes: PSPO_RS07355 or PSPO_RS07350
   KEGG R02018

31. ATP:CDP phosphotransferase (rxn00409_c0), EC 2.7.4.6
   ATP + CDP <-> ADP + CTP  (cytosol)
   Genes: PSPO_RS03170
   KEGG R00570

32. UTP:ammonia ligase(ADP-forming) (rxn00410_c0), EC 6.3.4.2
   ATP + NH3 + UTP <-> ADP + Phosphate + CTP + 2 H+  (cytosol)
   Genes: PSPO_RS03790
   KEGG R00571

33. CTP aminohydrolase (rxn00407_c0), EC 3.5.4.13
   H2O + CTP + H+ -> NH3 + UTP  (cytosol)
   Genes: PSPO_RS06210
   KEGG R00568

34. UTP:L-glutamine amido-ligase (ADP-forming) (rxn00412_c0), EC 6.3.4.2
   H2O + ATP + L-Glutamine + UTP -> ADP + Phosphate + L-Glutamate + CTP + 2 H+  (cytosol)
   Genes: PSPO_RS03790
   KEGG R00573

35. UTP:cytidine 5'-phosphotransferase (rxn00368_c0), EC 2.7.1.48
   UTP + Cytidine <-> UDP + CMP + H+  (cytosol)
   Genes: PSPO_RS14685
   KEGG R00516

36. ATP:UDP phosphotransferase (rxn00117_c0), EC 2.7.4.6
   ATP + UDP <-> ADP + UTP  (cytosol)
   Genes: PSPO_RS03170
   KEGG R00156

37. 2'-Deoxycytidine 5'-monophosphate phosphohydrolase (rxn01218_c0), EC 3.1.3.-, 3.1.3.5
   H2O + dCMP -> Phosphate + Deoxycytidine  (cytosol)
   Genes: PSPO_RS04950 and PSPO_RS13310 and PSPO_RS17010
   KEGG R01664

38. Deoxycytidine aminohydrolase (rxn01800_c0), EC 3.5.4.14, 3.5.4.5
   H2O + H+ + Deoxycytidine -> NH3 + Deoxyuridine  (cytosol)
   Genes: PSPO_RS18170
   KEGG R02485

39. ATP:deoxyuridine 5'-phosphotransferase (rxn01518_c0), EC 2.7.1.21
   ATP + Deoxyuridine <-> ADP + H+ + dUMP  (cytosol)
   Genes: PSPO_RS18255
   KEGG R02099

40. 2'-Deoxyuridine 5'-monophosphate phosphohydrolase (rxn01521_c0), EC 3.1.3.5
   H2O + dUMP -> Phosphate + Deoxyuridine  (cytosol)
   Genes: (PSPO_RS17010 and PSPO_RS04950 and PSPO_RS13310) or PSPO_RS02900
   KEGG R02102

41. 5,10-Methylenetetrahydrofolate:dUMP C-methyltransferase (rxn01520_c0), EC 2.1.1.45
   5-10-Methylenetetrahydrofolate + dUMP -> dTMP + Dihydrofolate  (cytosol)
   Genes: PSPO_RS03825
   KEGG R02101

42. Thymidylate 5'-phosphohydrolase (rxn01145_c0), EC 3.1.3.35, 3.1.3.5
   H2O + dTMP -> Phosphate + Thymidine  (cytosol)
   Genes: PSPO_RS04950 and PSPO_RS13310 and PSPO_RS17010
   KEGG R01569

43. ATP:thymidine 5'-phosphotransferase (rxn01143_c0), EC 2.7.1.21
   ATP + Thymidine <-> ADP + H+ + dTMP  (cytosol)
   Genes: PSPO_RS18255
   KEGG R01567

44. Orotidine-5'-phosphate:diphosphate phospho-alpha-D-ribosyl-transferase (rxn01362_c0), EC 2.4.2.10
   PRPP + Orotate -> PPi + H+ + Orotidylic acid  (cytosol)
   Genes: PSPO_RS11765
   KEGG R01870

45. orotidine-5'-phosphate carboxy-lyase (UMP-forming) (rxn00710_c0), EC 4.1.1.23
   H+ + Orotidylic acid -> CO2 + UMP  (cytosol)
   Genes: PSPO_RS07290
   KEGG R00965

46. (S)-Dihydroorotate amidohydrolase (rxn01465_c0), EC 3.5.2.3
   H2O + S-Dihydroorotate <-> H+ + N-Carbamoyl-L-aspartate  (cytosol)
   Genes: PSPO_RS15015 and PSPO_RS08370
   KEGG R01993

47. Cytidine-5'-monophosphate phosphohydrolase (rxn00363_c0), EC 3.1.3.5, 3.1.3.91
   H2O + CMP -> Phosphate + Cytidine  (cytosol)
   Genes: PSPO_RS04950 and PSPO_RS13310 and PSPO_RS17010
   KEGG R00511

48. GTP:cytidine 5'-phosphotransferase (rxn00369_c0), EC 2.7.1.-, 2.7.1.48
   GTP + Cytidine <-> GDP + CMP + H+  (cytosol)
   Genes: PSPO_RS14685
   KEGG R00517

49. ATP:cytidine 5'-phosphotransferase (rxn00365_c0), EC 2.7.1.-, 2.7.1.213, 2.7.1.48
   ATP + Cytidine <-> ADP + CMP + H+  (cytosol)
   Genes: PSPO_RS14685
   KEGG R00513

50. Cytidine aminohydrolase (rxn01368_c0), EC 3.5.4.5
   H2O + H+ + Cytidine -> NH3 + Uridine  (cytosol)
   Genes: PSPO_RS18170
   KEGG R01878

51. P1,P4-bis(5'-uridyl)-tetraphosphate uridylohydrolase (rxn00714_c0), EC 3.6.1.17
   H2O + UppppU -> UTP + H+ + UMP  (cytosol)
   Genes: PSPO_RS00575
   KEGG R00969

52. hydrogen-carbonate:L-glutamine amido-ligase (ADP-forming, carbamate-phosphorylating) (rxn00414_c0), EC 6.3.5.5
   H2O + 2 ATP + L-Glutamine + H2CO3 -> 2 ADP + Phosphate + L-Glutamate + 2 H+ + Carbamoylphosphate  (cytosol)
   Genes: PSPO_RS19520 and PSPO_RS19515
   KEGG R00575

53. Carbamoyl-phosphate:L-aspartate carbamoyltransferase (rxn01018_c0), EC 2.1.3.2
   L-Aspartate + Carbamoylphosphate -> Phosphate + H+ + N-Carbamoyl-L-aspartate  (cytosol)
   Genes: PSPO_RS10870
   KEGG R01397